AGORA2 Klebsiella pneumoniae UHKPC45: Tetrahydrobiopterin metabolism
Organism: Klebsiella pneumoniae UHKPC45
3 reactions and 2 genes.
Reactions are grouped by the subsystem they have in other AGORA2 strains.

- 6,7-dihydrobiopterin + H+ + NADH => NAD+ + 5,6,7,8-tetrahydrobiopterin in the cytoplasm. 6, 7-Dihydropteridine Reductase (EC 1.5.1.34), encoded by Y972_RS06145.
- GTP + H2O => 7,8-dihydroneopterin 3-triphosphate(4-) + Formate + H+ in the cytoplasm. GTP Cyclohydrolase I (EC 3.5.4.16), encoded by 1284819.3.4528_1.peg.
- 6,7-dihydrobiopterin + H+ + NADPH => NADP+ + 5,6,7,8-tetrahydrobiopterin in the cytoplasm. NADPH:6, 7-Dihydropteridine Oxidoreductase Ec:1.5.1.34, encoded by Y972_RS06145.

Genes: Y972_RS06145, 1284819.3.4528_1.peg